A KEGG organism pathway
Organism: Christiangramia flava (Prokaryotes > Bacteria > Bacteroidota > Christiangramia) (part 2 of 6)
The steps and any description are KEGG's general ones. This genome's genes are matched to them by orthology.

Reaction sequence 11:
Step 1: Chorismate <=> Anthranilate. Chorismate + Ammonia <=> Anthranilate + Pyruvate + H2O (R00985, EC 4.1.3.27). Catalysed by anthranilate synthase component I: GRFL_0638; anthranilate synthase component II: GRFL_0639. Alternatively: Chorismate + L-Glutamine <=> Anthranilate + Pyruvate + L-Glutamate (R00986, EC 4.1.3.27). Catalysed by anthranilate synthase component I: GRFL_0638; anthranilate synthase component II: GRFL_0639.
Step 2: Anthranilate <=> N-(5-Phospho-D-ribosyl)anthranilate. N-(5-Phospho-D-ribosyl)anthranilate + Diphosphate <=> Anthranilate + 5-Phospho-alpha-D-ribose 1-diphosphate (R01073, EC 2.4.2.18). Catalysed by anthranilate phosphoribosyltransferase: GRFL_0640.
Step 3: N-(5-Phospho-D-ribosyl)anthranilate <=> 1-(2-Carboxyphenylamino)-1-deoxy-D-ribulose 5-phosphate (R03509, EC 5.3.1.24). Catalysed by phosphoribosylanthranilate isomerase: GRFL_0642.
Step 4: 1-(2-Carboxyphenylamino)-1-deoxy-D-ribulose 5-phosphate <=> Indoleglycerol phosphate. 1-(2-Carboxyphenylamino)-1-deoxy-D-ribulose 5-phosphate <=> Indoleglycerol phosphate + CO2 + H2O (R03508, EC 4.1.1.48). Catalysed by indole-3-glycerol phosphate synthase: GRFL_0641.
Step 5: Indoleglycerol phosphate <=> L-Tryptophan. L-Serine + Indoleglycerol phosphate <=> L-Tryptophan + D-Glyceraldehyde 3-phosphate + H2O (R02722, EC 4.2.1.20). Catalysed by tryptophan synthase alpha chain: GRFL_0644; tryptophan synthase beta chain: GRFL_0643.

Reaction sequence 12:
Step 1: L-Aspartate <=> 4-Phospho-L-aspartate. Reaction R00480 (GRFL_1679, GRFL_3243, GRFL_0062, GRFL_2103), as in step 1 of reaction sequence 9.
Step 2: 4-Phospho-L-aspartate <=> L-Aspartate 4-semialdehyde. Reaction R02291 (GRFL_1463), as in step 2 of reaction sequence 9.
Step 3: L-Aspartate 4-semialdehyde <=> L-Homoserine. L-Homoserine + NAD+ <=> L-Aspartate 4-semialdehyde + NADH + H+ (R01773, EC 1.1.1.3). Catalysed by bifunctional aspartokinase / homoserine dehydrogenase 1: GRFL_0062, GRFL_2103. Alternatively: L-Homoserine + NADP+ <=> L-Aspartate 4-semialdehyde + NADPH + H+ (R01775, EC 1.1.1.3). Catalysed by bifunctional aspartokinase / homoserine dehydrogenase 1: GRFL_0062, GRFL_2103.
Step 4: L-Homoserine <=> O-Phospho-L-homoserine. ATP + L-Homoserine <=> ADP + O-Phospho-L-homoserine (R01771, EC 2.7.1.39). Catalysed by homoserine kinase: GRFL_0061.
Step 5: O-Phospho-L-homoserine <=> L-Threonine. O-Phospho-L-homoserine + H2O <=> L-Threonine + Orthophosphate (R01466, EC 4.2.3.1). Catalysed by threonine synthase: GRFL_0060.

Reaction sequence 13 (genes listed for only part of it):
Step 1: Geranylgeranyl diphosphate <=> Prephytoene diphosphate. 2 Geranylgeranyl diphosphate <=> Diphosphate + Prephytoene diphosphate (R02065, EC 2.5.1.32). Catalysed by 15-cis-phytoene synthase: GRFL_0483.
Step 2: Prephytoene diphosphate <=> 15-cis-Phytoene. Prephytoene diphosphate <=> Diphosphate + 15-cis-Phytoene (R04218, EC 2.5.1.32). Catalysed by 15-cis-phytoene synthase: GRFL_0483.
Step 3: 15-cis-Phytoene <=> 15,9'-dicis-Phytofluene. Reaction R09653. No gene is listed for this step.
Step 4: 15,9'-dicis-Phytofluene <=> 9,15,9'-tricis-zeta-Carotene. Reaction R09654. No gene is listed for this step.
Step 5: 9,15,9'-tricis-zeta-Carotene <=> 9,9'-dicis-zeta-Carotene. Reaction R09655. No gene is listed for this step.
Step 6: 9,9'-dicis-zeta-Carotene <=> 7,9,9'-tricis-Neurosporene. Reaction R09656. No gene is listed for this step.
Step 7: 7,9,9'-tricis-Neurosporene <=> 7,9,7',9'-tetracis-Lycopene. Reaction R09658. No gene is listed for this step.
Step 8: 7,9,7',9'-tetracis-Lycopene <=> Lycopene. Reaction R07512. No gene is listed for this step.
Step 9: From the product of step 2: 15-cis-Phytoene <=> all-trans-Phytofluene. 15-cis-Phytoene + Acceptor <=> all-trans-Phytofluene + Reduced acceptor (R09692, EC 1.3.99.28, 1.3.99.29, 1.3.99.31). Catalysed by phytoene desaturase: GRFL_0482.
Step 10: all-trans-Phytofluene <=> all-trans-zeta-Carotene. all-trans-Phytofluene + Acceptor <=> all-trans-zeta-Carotene + Reduced acceptor (R04787, EC 1.3.99.28, 1.3.99.29, 1.3.99.31). Catalysed by phytoene desaturase: GRFL_0482.
Step 11: all-trans-zeta-Carotene <=> all-trans-Neurosporene. all-trans-zeta-Carotene + Reduced acceptor + Oxygen <=> all-trans-Neurosporene + 2 H2O + Acceptor (R04798, EC 1.3.99.26, 1.3.99.28, 1.3.99.31). Catalysed by phytoene desaturase: GRFL_0482.
Step 12: all-trans-Neurosporene <=> Lycopene. all-trans-Neurosporene + Reduced acceptor + Oxygen <=> Lycopene + Acceptor + 2 H2O (R04800, EC 1.3.99.26, 1.3.99.31). Catalysed by phytoene desaturase: GRFL_0482.

Reaction sequence 14:
Step 1: IMP <=> Xanthosine 5'-phosphate. IMP + NAD+ + H2O <=> Xanthosine 5'-phosphate + NADH + H+ (R01130, EC 1.1.1.205). Catalysed by IMP dehydrogenase: GRFL_0494.
Step 2: Xanthosine 5'-phosphate <=> GMP. ATP + Xanthosine 5'-phosphate + Ammonia <=> AMP + Diphosphate + GMP (R01230, EC 6.3.5.2). Catalysed by GMP synthase (glutamine-hydrolysing): GRFL_2583. Alternatively: ATP + Xanthosine 5'-phosphate + L-Glutamine + H2O <=> AMP + Diphosphate + GMP + L-Glutamate (R01231, EC 6.3.5.2). Catalysed by GMP synthase (glutamine-hydrolysing): GRFL_2583.
Step 3: GMP <=> GDP. ATP + GMP <=> ADP + GDP (R00332, EC 2.7.4.8). Catalysed by guanylate kinase: GRFL_1541.
Step 4: GDP <=> GTP. ATP + GDP <=> ADP + GTP (R00330, EC 2.7.4.6). Catalysed by nucleoside-diphosphate kinase: GRFL_2647.

Reaction sequence 15:
Step 1: UMP <=> UDP. ATP + UMP <=> ADP + UDP (R00158, EC 2.7.4.22). Catalysed by uridylate kinase: GRFL_1871.
Step 2: UDP <=> UTP. ATP + UDP <=> ADP + UTP (R00156, EC 2.7.4.6). Catalysed by nucleoside-diphosphate kinase: GRFL_2647.
Step 3: UTP <=> CTP. ATP + UTP + Ammonia <=> ADP + Orthophosphate + CTP (R00571, EC 6.3.4.2). Catalysed by CTP synthase: GRFL_2594. Alternatively: ATP + UTP + L-Glutamine + H2O <=> ADP + Orthophosphate + CTP + L-Glutamate (R00573, EC 6.3.4.2). Catalysed by CTP synthase: GRFL_2594.
Step 4: CTP <=> CDP. ATP + CDP <=> ADP + CTP (R00570, EC 2.7.4.6). Catalysed by nucleoside-diphosphate kinase: GRFL_2647.

Reaction sequence 16:
Step 1: L-Valine <=> 3-Methyl-2-oxobutanoic acid. Reaction R01214 (GRFL_2327, GRFL_3123), as in step 5 of reaction sequence 4.
Step 2: 3-Methyl-2-oxobutanoic acid <=> 2-Dehydropantoate. 5,10-Methylenetetrahydrofolate + 3-Methyl-2-oxobutanoic acid + H2O <=> Tetrahydrofolate + 2-Dehydropantoate (R01226, EC 2.1.2.11). Catalysed by 3-methyl-2-oxobutanoate hydroxymethyltransferase: GRFL_0154.
Step 3: 2-Dehydropantoate <=> (R)-Pantoate. (R)-Pantoate + NADP+ <=> 2-Dehydropantoate + NADPH + H+ (R02472, EC 1.1.1.169). Catalysed by 2-dehydropantoate 2-reductase: GRFL_0393, GRFL_1132.
Step 4: New starting compound: L-Aspartate <=> beta-Alanine. L-Aspartate <=> beta-Alanine + CO2 (R00489, EC 4.1.1.11). Catalysed by aspartate 1-decarboxylase: GRFL_1703.
Step 5: (R)-Pantoate + beta-Alanine <=> Pantothenate. ATP + (R)-Pantoate + beta-Alanine <=> AMP + Diphosphate + Pantothenate (R02473, EC 6.3.2.1). Catalysed by pantoate--beta-alanine ligase: GRFL_1704.

Reaction sequence 17:
Step 1: D-Fructose 6-phosphate + D-Glyceraldehyde 3-phosphate <=> D-Erythrose 4-phosphate + D-Xylulose 5-phosphate (R01067, EC 2.2.1.1). Catalysed by transketolase: GRFL_0471, GRFL_0472.
Step 2: D-Erythrose 4-phosphate + D-Fructose 6-phosphate <=> Sedoheptulose 7-phosphate + D-Glyceraldehyde 3-phosphate. Sedoheptulose 7-phosphate + D-Glyceraldehyde 3-phosphate <=> D-Erythrose 4-phosphate + D-Fructose 6-phosphate (R08575, EC 2.2.1.2). Catalysed by transaldolase: GRFL_2270, GRFL_2553.
Step 3: Sedoheptulose 7-phosphate + D-Glyceraldehyde 3-phosphate <=> D-Ribose 5-phosphate + D-Xylulose 5-phosphate (R01641, EC 2.2.1.1). Catalysed by transketolase: GRFL_0471, GRFL_0472.
Step 4: D-Xylulose 5-phosphate <=> D-Ribulose 5-phosphate. D-Ribulose 5-phosphate <=> D-Xylulose 5-phosphate (R01529, EC 5.1.3.1). Catalysed by ribulose-phosphate 3-epimerase: GRFL_2191.
Step 5: D-Ribulose 5-phosphate <=> D-Ribose 5-phosphate. D-Ribose 5-phosphate <=> D-Ribulose 5-phosphate (R01056, EC 5.3.1.6). Catalysed by ribose 5-phosphate isomerase B: GRFL_1387.

Reaction sequence 18:
Step 1: Pantothenate <=> D-4'-Phosphopantothenate. ATP + Pantothenate <=> ADP + D-4'-Phosphopantothenate (R03018, EC 2.7.1.33). Catalysed by type III pantothenate kinase: GRFL_1016.
Step 2: D-4'-Phosphopantothenate <=> (R)-4'-Phosphopantothenoyl-L-cysteine. CTP + D-4'-Phosphopantothenate + L-Cysteine <=> CMP + Diphosphate + (R)-4'-Phosphopantothenoyl-L-cysteine (R04231, EC 6.3.2.5). Catalysed by phosphopantothenoylcysteine decarboxylase / phosphopantothenate---cysteine ligase: GRFL_0422.
Step 3: (R)-4'-Phosphopantothenoyl-L-cysteine <=> Pantetheine 4'-phosphate. (R)-4'-Phosphopantothenoyl-L-cysteine <=> Pantetheine 4'-phosphate + CO2 (R03269, EC 4.1.1.36). Catalysed by phosphopantothenoylcysteine decarboxylase / phosphopantothenate---cysteine ligase: GRFL_0422.
Step 4: Pantetheine 4'-phosphate <=> Dephospho-CoA. ATP + Pantetheine 4'-phosphate <=> Diphosphate + Dephospho-CoA (R03035, EC 2.7.7.3). Catalysed by pantetheine-phosphate adenylyltransferase: GRFL_0652.
Step 5: Dephospho-CoA <=> CoA. ATP + Dephospho-CoA <=> ADP + CoA (R00130, EC 2.7.1.24). Catalysed by dephospho-CoA kinase: GRFL_0416.

Reaction sequence 19:
Step 1: Pimeloyl-[acyl-carrier protein] <=> 8-Amino-7-oxononanoate. Pimeloyl-[acyl-carrier protein] + L-Alanine <=> 8-Amino-7-oxononanoate + Acyl-carrier protein + CO2 (R10124, EC 2.3.1.47). Catalysed by 8-amino-7-oxononanoate synthase: GRFL_1725, GRFL_2451.
Step 2: New starting compound: Pimeloyl-CoA <=> 8-Amino-7-oxononanoate. Pimeloyl-CoA + L-Alanine <=> 8-Amino-7-oxononanoate + CoA + CO2 (R03210, EC 2.3.1.47). Catalysed by 8-amino-7-oxononanoate synthase: GRFL_1725, GRFL_2451.
Step 3: 8-Amino-7-oxononanoate <=> 7,8-Diaminononanoate. S-Adenosyl-L-methionine + 8-Amino-7-oxononanoate <=> S-Adenosyl-4-methylthio-2-oxobutanoate + 7,8-Diaminononanoate (R03231, EC 2.6.1.62). Catalysed by adenosylmethionine---8-amino-7-oxononanoate aminotransferase: GRFL_1727.
Step 4: 7,8-Diaminononanoate <=> Dethiobiotin. ATP + 7,8-Diaminononanoate + CO2 <=> ADP + Orthophosphate + Dethiobiotin (R03182, EC 6.3.3.3). Catalysed by dethiobiotin synthetase: GRFL_1726.
Step 5: Dethiobiotin <=> Biotin. Dethiobiotin + Sulfur donor + 2 S-Adenosyl-L-methionine + 2 e- + 2 H+ <=> Biotin + 2 L-Methionine + 2 5'-Deoxyadenosine (R01078, EC 2.8.1.6). Catalysed by biotin synthase: GRFL_1730.

Reaction sequence 20:
Step 1: D-Galacturonate <=> D-Tagaturonate (R01983, EC 5.3.1.12). Catalysed by glucuronate isomerase: GRFL_0331, GRFL_2164.
Step 2: D-Tagaturonate <=> D-Altronate. D-Altronate + NAD+ <=> D-Tagaturonate + NADH + H+ (R02555, EC 1.1.1.58). Catalysed by tagaturonate reductase: GRFL_2170.
Step 3: D-Altronate <=> 2-Dehydro-3-deoxy-D-gluconate. D-Altronate <=> 2-Dehydro-3-deoxy-D-gluconate + H2O (R01540, EC 4.2.1.7). Catalysed by altronate hydrolase: GRFL_2171.
Step 4: 2-Dehydro-3-deoxy-D-gluconate <=> 2-Dehydro-3-deoxy-6-phospho-D-gluconate. ATP + 2-Dehydro-3-deoxy-D-gluconate <=> ADP + 2-Dehydro-3-deoxy-6-phospho-D-gluconate (R01541, EC 2.7.1.45). Catalysed by 2-dehydro-3-deoxygluconokinase: GRFL_2165.
Step 5: 2-Dehydro-3-deoxy-6-phospho-D-gluconate <=> Pyruvate + D-Glyceraldehyde 3-phosphate. 2-Dehydro-3-deoxy-6-phospho-D-gluconate <=> D-Glyceraldehyde 3-phosphate + Pyruvate (R05605, EC 4.1.2.14). Catalysed by 2-dehydro-3-deoxyphosphogluconate aldolase / (4S)-4-hydroxy-2-oxoglutarate aldolase: GRFL_2166.

Reaction sequence 21:
Step 1: IMP <=> N6-(1,2-Dicarboxyethyl)-AMP. GTP + IMP + L-Aspartate <=> GDP + Orthophosphate + N6-(1,2-Dicarboxyethyl)-AMP (R01135, EC 6.3.4.4). Catalysed by adenylosuccinate synthase: GRFL_2634.
Step 2: N6-(1,2-Dicarboxyethyl)-AMP <=> AMP. N6-(1,2-Dicarboxyethyl)-AMP <=> Fumarate + AMP (R01083, EC 4.3.2.2). Catalysed by adenylosuccinate lyase: GRFL_2973.
Step 3: AMP <=> ADP. ATP + AMP <=> 2 ADP (R00127, EC 2.7.4.3). Catalysed by adenylate kinase: GRFL_0819.
Step 4: ADP <=> ATP. ATP + NDP <=> ADP + Nucleoside triphosphate (R00331, EC 2.7.4.6). Catalysed by nucleoside-diphosphate kinase: GRFL_2647.

Reaction sequence 22:
Step 1: D-Ribulose 5-phosphate <=> D-Arabinose 5-phosphate. D-Arabinose 5-phosphate <=> D-Ribulose 5-phosphate (R01530, EC 5.3.1.13). Catalysed by arabinose-5-phosphate isomerase: GRFL_2420.
Step 2: D-Arabinose 5-phosphate <=> 3-Deoxy-D-manno-octulosonate 8-phosphate. 3-Deoxy-D-manno-octulosonate 8-phosphate + Orthophosphate <=> Phosphoenolpyruvate + D-Arabinose 5-phosphate + H2O (R03254, EC 2.5.1.55). Catalysed by 2-dehydro-3-deoxyphosphooctonate aldolase (KDO 8-P synthase): GRFL_0535.
Step 3: 3-Deoxy-D-manno-octulosonate 8-phosphate <=> 3-Deoxy-D-manno-octulosonate. 3-Deoxy-D-manno-octulosonate 8-phosphate + H2O <=> 3-Deoxy-D-manno-octulosonate + Orthophosphate (R03350, EC 3.1.3.45). Catalysed by 3-deoxy-D-manno-octulosonate 8-phosphate phosphatase (KDO 8-P phosphatase): GRFL_3544.
Step 4: 3-Deoxy-D-manno-octulosonate <=> CMP-3-deoxy-D-manno-octulosonate. CTP + 3-Deoxy-D-manno-octulosonate <=> Diphosphate + CMP-3-deoxy-D-manno-octulosonate (R03351, EC 2.7.7.38). Catalysed by 3-deoxy-manno-octulosonate cytidylyltransferase (CMP-KDO synthetase): GRFL_3560.

Reaction sequence 23 (genes listed for only part of it):
Step 1: L-Histidine <=> Urocanate. L-Histidine <=> Urocanate + Ammonia (R01168, EC 4.3.1.3). Catalysed by histidine ammonia-lyase: GRFL_3190, GRFL_3339.
Step 2: Urocanate <=> 4-Imidazolone-5-propanoate. 4-Imidazolone-5-propanoate <=> Urocanate + H2O (R02914, EC 4.2.1.49). Catalysed by urocanate hydratase: GRFL_2024.
Step 3: 4-Imidazolone-5-propanoate <=> N-Formimino-L-glutamate. 4-Imidazolone-5-propanoate + H2O <=> N-Formimino-L-glutamate (R02288, EC 3.5.2.7). Catalysed by imidazolonepropionase: GRFL_2618.
Step 4: N-Formimino-L-glutamate <=> N-Formyl-L-glutamate. Reaction R02286. No gene is listed for this step.
Step 5: N-Formyl-L-glutamate <=> L-Glutamate. Reaction R00525. No gene is listed for this step.
- Alternative to steps 4-5: N-Formimino-L-glutamate <=> L-Glutamate. N-Formimino-L-glutamate + H2O <=> L-Glutamate + Formamide (R02285, EC 3.5.3.8). Catalysed by formiminoglutamase: GRFL_2617.

Reaction sequence 24:
Step 1: Sulfate <=> Adenylyl sulfate. ATP + Sulfate <=> Diphosphate + Adenylyl sulfate (R00529, EC 2.7.7.4). Catalysed by sulfate adenylyltransferase subunit 1: GRFL_1927; sulfate adenylyltransferase subunit 2: GRFL_1926.
Step 2: Adenylyl sulfate <=> 3'-Phosphoadenylyl sulfate. ATP + Adenylyl sulfate <=> ADP + 3'-Phosphoadenylyl sulfate (R00509, EC 2.7.1.25). Catalysed by adenylylsulfate kinase: GRFL_1925.
Step 3: 3'-Phosphoadenylyl sulfate <=> Sulfite. Thioredoxin + 3'-Phosphoadenylyl sulfate <=> Thioredoxin disulfide + Sulfite + Adenosine 3',5'-bisphosphate (R02021, EC 1.8.4.8). Catalysed by phosphoadenosine phosphosulfate reductase: GRFL_2106.
Step 4: Sulfite <=> Hydrogen sulfide. Hydrogen sulfide + 6 Oxidized ferredoxin + 3 H2O <=> Sulfite + 6 Reduced ferredoxin + 6 H+ (R00859, EC 1.8.7.1). Catalysed by sulfite reductase (ferredoxin): GRFL_2107.

Reaction sequence 25:
Step 1: Glycine + Lipoylprotein <=> [Protein]-S8-aminomethyldihydrolipoyllysine + CO2 (R03425, EC 1.4.4.2). Catalysed by glycine cleavage system P protein (glycine dehydrogenase): GRFL_0826.
Step 2: [Protein]-S8-aminomethyldihydrolipoyllysine + Tetrahydrofolate <=> Dihydrolipoylprotein + 5,10-Methylenetetrahydrofolate + Ammonia (R04125, EC 2.1.2.10). Catalysed by glycine cleavage system T protein (aminomethyltransferase): GRFL_3188.
Step 3: Dihydrolipoylprotein <=> Lipoylprotein. Dihydrolipoylprotein + NAD+ <=> Lipoylprotein + NADH + H+ (R03815, EC 1.8.1.4). Catalysed by dihydrolipoyl dehydrogenase: GRFL_0226, GRFL_3427, GRFL_3601.
Step 4: From the substrate of step 2: Glycine + Tetrahydrofolate <=> Ammonia + 5,10-Methylenetetrahydrofolate. Glycine + Tetrahydrofolate + NAD+ <=> 5,10-Methylenetetrahydrofolate + Ammonia + CO2 + NADH + H+ (R01221, EC 1.4.1.27). Catalysed by glycine cleavage system P protein (glycine dehydrogenase): GRFL_0826; dihydrolipoyl dehydrogenase: GRFL_0226, GRFL_3427, GRFL_3601; glycine cleavage system T protein (aminomethyltransferase): GRFL_3188; glycine cleavage system H protein: GRFL_1969.

Reaction sequence 26:
Step 1: D-Galactose <=> alpha-D-Galactose (R10619, EC 5.1.3.3). Catalysed by aldose 1-epimerase: GRFL_0211, GRFL_0298, GRFL_0319, GRFL_2268.
Step 2: alpha-D-Galactose <=> alpha-D-Galactose 1-phosphate. ATP + alpha-D-Galactose <=> ADP + alpha-D-Galactose 1-phosphate (R01092, EC 2.7.1.6). Catalysed by galactokinase: GRFL_0206.
Step 3: alpha-D-Galactose 1-phosphate + UDP-glucose <=> UDP-alpha-D-galactose + D-Glucose 1-phosphate. UDP-glucose + alpha-D-Galactose 1-phosphate <=> D-Glucose 1-phosphate + UDP-alpha-D-galactose (R00955, EC 2.7.7.12). Catalysed by UDPglucose--hexose-1-phosphate uridylyltransferase: GRFL_0207.
Step 4: UDP-alpha-D-galactose <=> UDP-glucose. UDP-glucose <=> UDP-alpha-D-galactose (R00291, EC 5.1.3.2). Catalysed by UDP-glucose 4-epimerase: GRFL_3209.

Reaction sequence 27:
Step 1: 3-Methyl-2-oxobutanoic acid + Acetyl-CoA <=> alpha-Isopropylmalate. alpha-Isopropylmalate + CoA <=> Acetyl-CoA + 3-Methyl-2-oxobutanoic acid + H2O (R01213, EC 2.3.3.13). Catalysed by 2-isopropylmalate synthase: GRFL_0159.
Step 2: alpha-Isopropylmalate => (2R,3S)-3-Isopropylmalate. alpha-Isopropylmalate <=> 2-Isopropylmaleate + H2O (R03968, EC 4.2.1.33). Catalysed by 3-isopropylmalate/(R)-2-methylmalate dehydratase large subunit: GRFL_0160; 3-isopropylmalate/(R)-2-methylmalate dehydratase small subunit: GRFL_0161. Then: (2R,3S)-3-Isopropylmalate <=> 2-Isopropylmaleate + H2O (R04001, EC 4.2.1.33). Catalysed by 3-isopropylmalate/(R)-2-methylmalate dehydratase large subunit: GRFL_0160; 3-isopropylmalate/(R)-2-methylmalate dehydratase small subunit: GRFL_0161.
Step 3: (2R,3S)-3-Isopropylmalate <=> 4-Methyl-2-oxopentanoate. (2R,3S)-3-Isopropylmalate + NAD+ <=> (2S)-2-Isopropyl-3-oxosuccinate + NADH + H+ (R04426, EC 1.1.1.85). Catalysed by 3-isopropylmalate dehydrogenase: GRFL_0162. Then: 4-Methyl-2-oxopentanoate + CO2 <=> (2S)-2-Isopropyl-3-oxosuccinate (R01652). Non-enzymatic.

Reaction sequence 28 (genes listed for only part of it):
Step 1: Acetyl-CoA <=> Malonyl-CoA. ATP + Acetyl-CoA + HCO3- <=> ADP + Orthophosphate + Malonyl-CoA (R00742, EC 6.4.1.2). Catalysed by acetyl-CoA carboxylase, biotin carboxylase subunit: GRFL_1455; acetyl-CoA carboxylase carboxyl transferase subunit alpha: GRFL_0468; acetyl-CoA carboxylase carboxyl transferase subunit beta: GRFL_2196; acetyl-CoA carboxylase biotin carboxyl carrier protein: GRFL_1454.
Step 2: Malonyl-CoA <=> Malonyl-[acyl-carrier protein]. Malonyl-CoA + Acyl-carrier protein <=> CoA + Malonyl-[acyl-carrier protein] (R01626, EC 2.3.1.39). Catalysed by [acyl-carrier-protein] S-malonyltransferase: GRFL_2061.
Step 3: From the substrate of step 1: Acetyl-CoA <=> Acetyl-[acyl-carrier protein]. Reaction R01624. No gene is listed for this step.
Step 4: Acetyl-[acyl-carrier protein] + Malonyl-[acyl-carrier protein] <=> Acetoacetyl-[acp]. Reaction R04355 (GRFL_3334, GRFL_1492, GRFL_3331), as in step 1 of reaction sequence 1.
- Alternative to steps 3-4: Acetyl-CoA + Malonyl-[acyl-carrier protein] <=> Acetoacetyl-[acp]. Acetyl-CoA + Malonyl-[acyl-carrier protein] <=> Acetoacetyl-[acp] + CoA + CO2 (R10707, EC 2.3.1.180). Catalysed by 3-oxoacyl-[acyl-carrier-protein] synthase III: GRFL_0827, GRFL_1453, GRFL_2476.

Reaction sequence 29:
Step 1: D-Glucose 1-phosphate <=> dTDP-glucose. dTTP + D-Glucose 1-phosphate <=> Diphosphate + dTDP-glucose (R02328, EC 2.7.7.24). Catalysed by glucose-1-phosphate thymidylyltransferase: GRFL_0102, GRFL_1335, GRFL_1921.
Step 2: dTDP-glucose <=> dTDP-4-oxo-6-deoxy-D-glucose. dTDP-glucose <=> dTDP-4-oxo-6-deoxy-D-glucose + H2O (R06513, EC 4.2.1.46). Catalysed by dTDP-glucose 4,6-dehydratase: GRFL_0103, GRFL_1359, GRFL_1922.
Step 3: dTDP-4-oxo-6-deoxy-D-glucose <=> dTDP-4-dehydro-beta-L-rhamnose (R06514, EC 5.1.3.13). Catalysed by dTDP-4-dehydrorhamnose 3,5-epimerase: GRFL_1361.
Step 4: dTDP-4-dehydro-beta-L-rhamnose <=> dTDP-L-rhamnose. dTDP-L-rhamnose + NADP+ <=> dTDP-4-dehydro-beta-L-rhamnose + NADPH + H+ (R02777, EC 1.1.1.133). Catalysed by dTDP-4-dehydrorhamnose reductase: GRFL_1360.

Reaction sequence 30:
Step 1: Octanoyl-[acp] <=> [Lipoyl-carrier protein E2]-N6-octanoyl-L-lysine. Octanoyl-[acp] + Lipoyl-carrier protein E2 <=> [Lipoyl-carrier protein E2]-N6-octanoyl-L-lysine + Acyl-carrier protein (R12427, EC 2.3.1.181). Catalysed by lipoyl(octanoyl) transferase: GRFL_0968.
Step 2: [Lipoyl-carrier protein E2]-N6-octanoyl-L-lysine <=> Enzyme N6-(dihydrolipoyl)lysine. [Lipoyl-carrier protein E2]-N6-octanoyl-L-lysine + [Fe-S] cluster scaffold protein carrying a [4Fe-4S]2+ cluster + 2 S-Adenosyl-L-methionine + 2 Reduced [2Fe-2S] ferredoxin + 8 H+ <=> Enzyme N6-(dihydrolipoyl)lysine + [Fe-S] cluster scaffold protein + 2 Hydrogen sulfide + 4 Fe2+ + 2 L-Methionine + 2 5'-Deoxyadenosine + 2 Oxidized [2Fe-2S] ferredoxin (R12423, EC 2.8.1.8). Catalysed by lipoyl synthase: GRFL_0674.
Step 3: From the substrate of step 1: Octanoyl-[acp] <=> [Glycine cleavage system H]-N6-octanoyl-L-lysine. Octanoyl-[acp] + Glycine cleavage system H <=> [Glycine cleavage system H]-N6-octanoyl-L-lysine + Acyl-carrier protein (R12428, EC 2.3.1.181). Catalysed by lipoyl(octanoyl) transferase: GRFL_0968.
Step 4: [Glycine cleavage system H]-N6-octanoyl-L-lysine <=> Dihydrolipoylprotein. [Glycine cleavage system H]-N6-octanoyl-L-lysine + [Fe-S] cluster scaffold protein carrying a [4Fe-4S]2+ cluster + 2 S-Adenosyl-L-methionine + 2 Reduced [2Fe-2S] ferredoxin + 8 H+ <=> Dihydrolipoylprotein + [Fe-S] cluster scaffold protein + 2 Hydrogen sulfide + 4 Fe2+ + 2 L-Methionine + 2 5'-Deoxyadenosine + 2 Oxidized [2Fe-2S] ferredoxin (R12424, EC 2.8.1.8). Catalysed by lipoyl synthase: GRFL_0674.

Reaction sequence 31:
Step 1: L-Ornithine <=> L-Glutamate 5-semialdehyde. L-Ornithine + 2-Oxoglutarate <=> L-Glutamate 5-semialdehyde + L-Glutamate (R00667, EC 2.6.1.13). Catalysed by ornithine--oxo-acid transaminase: GRFL_3618.
Step 2: L-Glutamate 5-semialdehyde <=> (S)-1-Pyrroline-5-carboxylate. L-Glutamate 5-semialdehyde <=> (S)-1-Pyrroline-5-carboxylate + H2O (R03314). Non-enzymatic.
Step 3: (S)-1-Pyrroline-5-carboxylate <=> L-Proline. L-Proline + NAD+ <=> (S)-1-Pyrroline-5-carboxylate + NADH + H+ (R01248, EC 1.5.1.2). Catalysed by pyrroline-5-carboxylate reductase: GRFL_0052, GRFL_0168. Alternatively: L-Proline + NADP+ <=> (S)-1-Pyrroline-5-carboxylate + NADPH + H+ (R01251, EC 1.5.1.2). Catalysed by pyrroline-5-carboxylate reductase: GRFL_0052, GRFL_0168.
Step 4: L-Proline <=> (S)-1-Pyrroline-5-carboxylate. L-Proline + Quinone <=> (S)-1-Pyrroline-5-carboxylate + Hydroquinone (R01253, EC 1.5.5.2). Catalysed by proline dehydrogenase: GRFL_3183.

Reaction sequence 32:
Step 1: GMP <=> Guanosine. GMP + H2O <=> Guanosine + Orthophosphate (R01227, EC 3.1.3.5). Catalysed by 5'-nucleotidase: GRFL_0429, GRFL_2776; 5'/3'-nucleotidase: GRFL_0999.
Step 2: Guanosine <=> Guanine. Guanosine + Orthophosphate <=> Guanine + alpha-D-Ribose 1-phosphate (R02147, EC 2.4.2.1). Catalysed by purine-nucleoside phosphorylase: GRFL_1773.
Step 3: Guanine <=> Xanthine. Guanine + H2O <=> Xanthine + Ammonia (R01676, EC 3.5.4.3). Catalysed by guanine deaminase: GRFL_3278.
Step 4: Xanthine <=> Urate. Xanthine + NAD+ + H2O <=> Urate + NADH + H+ (R02103, EC 1.17.1.4). Catalysed by xanthine dehydrogenase YagR molybdenum-binding subunit: GRFL_1051; xanthine dehydrogenase YagS FAD-binding subunit: GRFL_1052; xanthine dehydrogenase YagT iron-sulfur-binding subunit: GRFL_1053.

Reaction sequence 33:
Step 1: UDP-N-acetyl-alpha-D-glucosamine <=> UDP-N-acetyl-2-amino-2-deoxy-D-glucuronate. UDP-N-acetyl-alpha-D-glucosamine + 2 NAD+ + H2O <=> UDP-N-acetyl-2-amino-2-deoxy-D-glucuronate + 2 NADH + 2 H+ (R00421, EC 1.1.1.136). Catalysed by UDP-N-acetyl-D-glucosamine/UDP-N-acetyl-D-galactosamine dehydrogenase: GRFL_0106.
Step 2: UDP-N-acetyl-2-amino-2-deoxy-D-glucuronate <=> UDP-N-acetyl-D-galactosaminuronic acid (R08706, EC 5.1.3.45). Catalysed by UDP-N-acetylglucosamine/UDP-N-acetyl-alpha-D-glucosaminouronate 4-epimerase: GRFL_0107.
Step 3: From the substrate of step 1: UDP-N-acetyl-alpha-D-glucosamine <=> UDP-N-acetyl-D-galactosamine (R00418, EC 5.1.3.7). Catalysed by UDP-N-acetylglucosamine/UDP-N-acetyl-alpha-D-glucosaminouronate 4-epimerase: GRFL_0107.
Step 4: UDP-N-acetyl-D-galactosamine <=> UDP-N-acetyl-D-galactosaminuronic acid. UDP-N-acetyl-D-galactosamine + 2 NAD+ + H2O <=> UDP-N-acetyl-D-galactosaminuronic acid + 2 NADH + 2 H+ (R06894, EC 1.1.1.-). Catalysed by UDP-N-acetyl-D-glucosamine/UDP-N-acetyl-D-galactosamine dehydrogenase: GRFL_0106.

Reaction sequence 34:
Step 1: Lycopene <=> gamma-Carotene (R05341, EC 5.5.1.19). Catalysed by lycopene beta-cyclase: GRFL_0485.
Step 2: gamma-Carotene <=> beta-Carotene (R03824, EC 5.5.1.19). Catalysed by lycopene beta-cyclase: GRFL_0485.
Step 3: beta-Carotene => beta-Cryptoxanthin. beta-Carotene + 2 Reduced ferredoxin + H+ + Oxygen <=> beta-Cryptoxanthin + 2 Oxidized ferredoxin + H2O (R07558, EC 1.14.15.24). Catalysed by beta-carotene 3-hydroxylase: GRFL_0484.
Step 4: beta-Cryptoxanthin => Zeaxanthin. beta-Cryptoxanthin + 2 Reduced ferredoxin + H+ + Oxygen <=> Zeaxanthin + 2 Oxidized ferredoxin + H2O (R07559, EC 1.14.15.24). Catalysed by beta-carotene 3-hydroxylase: GRFL_0484.

Reaction sequence 35:
Step 1: Dimethylallyl diphosphate + Isopentenyl diphosphate <=> Geranyl diphosphate. Dimethylallyl diphosphate + Isopentenyl diphosphate <=> Diphosphate + Geranyl diphosphate (R01658, EC 2.5.1.1). Catalysed by geranylgeranyl diphosphate synthase, type II: GRFL_1174.
Step 2: Geranyl diphosphate + Isopentenyl diphosphate <=> trans,trans-Farnesyl diphosphate. Geranyl diphosphate + Isopentenyl diphosphate <=> Diphosphate + trans,trans-Farnesyl diphosphate (R02003, EC 2.5.1.10). Catalysed by geranylgeranyl diphosphate synthase, type II: GRFL_1174.
Step 3: trans,trans-Farnesyl diphosphate + Isopentenyl diphosphate <=> Geranylgeranyl diphosphate. trans,trans-Farnesyl diphosphate + Isopentenyl diphosphate <=> Diphosphate + Geranylgeranyl diphosphate (R02061, EC 2.5.1.29). Catalysed by geranylgeranyl diphosphate synthase, type II: GRFL_1174.

Reaction sequence 36:
Step 1: L-Glutamate <=> L-Glutamyl 5-phosphate. ATP + L-Glutamate <=> ADP + L-Glutamyl 5-phosphate (R00239, EC 2.7.2.11). Catalysed by glutamate 5-kinase: GRFL_0053.
Step 2: L-Glutamyl 5-phosphate <=> L-Glutamate 5-semialdehyde. L-Glutamate 5-semialdehyde + Orthophosphate + NADP+ <=> L-Glutamyl 5-phosphate + NADPH + H+ (R03313, EC 1.2.1.41). Catalysed by glutamate-5-semialdehyde dehydrogenase: GRFL_0054.
Step 3: L-Glutamate 5-semialdehyde <=> (S)-1-Pyrroline-5-carboxylate. L-Glutamate 5-semialdehyde <=> (S)-1-Pyrroline-5-carboxylate + H2O (R03314). Non-enzymatic.
Step 4: (S)-1-Pyrroline-5-carboxylate <=> L-Proline. Reaction R01251 (GRFL_0052, GRFL_0168), as in step 3 of reaction sequence 31.

Reaction sequence 37:
Step 1: Phosphatidate <=> CDP-diacylglycerol. CTP + Phosphatidate <=> Diphosphate + CDP-diacylglycerol (R01799, EC 2.7.7.41). Catalysed by phosphatidate cytidylyltransferase: GRFL_0663.
Step 2: CDP-diacylglycerol <=> Phosphatidylserine. CDP-diacylglycerol + L-Serine <=> CMP + Phosphatidylserine (R01800, EC 2.7.8.8). Catalysed by CDP-diacylglycerol---serine O-phosphatidyltransferase: GRFL_2415.
Step 3: Phosphatidylserine <=> Phosphatidylethanolamine. Phosphatidylserine <=> Phosphatidylethanolamine + CO2 (R02055, EC 4.1.1.65). Catalysed by phosphatidylserine decarboxylase: GRFL_0664.

Reaction sequence 38:
Step 1: D-Fructose 6-phosphate <=> D-Mannose 6-phosphate. D-Mannose 6-phosphate <=> D-Fructose 6-phosphate (R00772, EC 5.3.1.8). Catalysed by mannose-6-phosphate isomerase: GRFL_3367.
Step 2: D-Mannose 6-phosphate <=> D-Mannose 1-phosphate (R01818, EC 5.4.2.8). Catalysed by phosphomannomutase: GRFL_0120.
Step 3: D-Mannose 1-phosphate <=> GDP-mannose. GTP + D-Mannose 1-phosphate <=> Diphosphate + GDP-mannose (R00885, EC 2.7.7.13). Catalysed by mannose-1-phosphate guanylyltransferase: GRFL_0834, GRFL_1923, GRFL_2281.

Reaction sequence 39:
Step 1: GDP-mannose <=> GDP-4-dehydro-6-deoxy-D-mannose. GDP-mannose <=> GDP-4-dehydro-6-deoxy-D-mannose + H2O (R00888, EC 4.2.1.47). Catalysed by GDPmannose 4,6-dehydratase: GRFL_1928.
Step 2: GDP-4-dehydro-6-deoxy-D-mannose <=> GDP-L-fucose. GDP-L-fucose + NADP+ <=> GDP-4-dehydro-6-deoxy-D-mannose + NADPH + H+ (R05692, EC 1.1.1.271). Catalysed by GDP-L-fucose synthase: GRFL_1929.

Reaction sequence 40 (genes listed for only part of it):
Step 1: GTP <=> Formamidopyrimidine nucleoside triphosphate. GTP + H2O <=> Formamidopyrimidine nucleoside triphosphate (R00428, EC 3.5.4.16). Catalysed by GTP cyclohydrolase IA: GRFL_0708, GRFL_3147.
Step 2: Formamidopyrimidine nucleoside triphosphate <=> 2,5-Diaminopyrimidine nucleoside triphosphate. Formamidopyrimidine nucleoside triphosphate + H2O <=> 2,5-Diaminopyrimidine nucleoside triphosphate + Formate (R05046, EC 3.5.4.16). Catalysed by GTP cyclohydrolase IA: GRFL_0708, GRFL_3147.
Step 3: 2,5-Diaminopyrimidine nucleoside triphosphate <=> 2,5-Diamino-6-(5'-triphosphoryl-3',4'-trihydroxy-2'-oxopentyl)-amino-4-oxopyrimidine (R05048, EC 3.5.4.16). Catalysed by GTP cyclohydrolase IA: GRFL_0708, GRFL_3147.
Step 4: 2,5-Diamino-6-(5'-triphosphoryl-3',4'-trihydroxy-2'-oxopentyl)-amino-4-oxopyrimidine <=> 7,8-Dihydroneopterin 3'-triphosphate. 7,8-Dihydroneopterin 3'-triphosphate + H2O <=> 2,5-Diamino-6-(5'-triphosphoryl-3',4'-trihydroxy-2'-oxopentyl)-amino-4-oxopyrimidine (R04639, EC 3.5.4.16). Catalysed by GTP cyclohydrolase IA: GRFL_0708, GRFL_3147.
Step 5: 7,8-Dihydroneopterin 3'-triphosphate <=> Dihydroneopterin phosphate. Reaction R04638. No gene is listed for this step.
Step 6: Dihydroneopterin phosphate <=> 7,8-Dihydroneopterin. Reaction R04621. No gene is listed for this step.
- Alternative to steps 5-6: 7,8-Dihydroneopterin 3'-triphosphate <=> 7,8-Dihydroneopterin. 7,8-Dihydroneopterin 3'-triphosphate + 3 H2O <=> 7,8-Dihydroneopterin + 3 Orthophosphate (R04620, EC 3.1.3.1). Catalysed by alkaline phosphatase D: GRFL_2646.
Step 7: 7,8-Dihydroneopterin <=> 6-(Hydroxymethyl)-7,8-dihydropterin. 7,8-Dihydroneopterin <=> Glycolaldehyde + 6-(Hydroxymethyl)-7,8-dihydropterin (R03504, EC 4.1.2.25). Catalysed by 7,8-dihydroneopterin aldolase/epimerase/oxygenase: GRFL_1382.
Step 8: 6-(Hydroxymethyl)-7,8-dihydropterin <=> 6-Hydroxymethyl-7,8-dihydropterin diphosphate. Reaction R03503. No gene is listed for this step.
Step 9: From the product of step 7: 6-(Hydroxymethyl)-7,8-dihydropterin <=> Dihydropteroate. 6-(Hydroxymethyl)-7,8-dihydropterin + 4-Aminobenzoate <=> Dihydropteroate + H2O (R03066, EC 2.5.1.15). Catalysed by dihydropteroate synthase: GRFL_2241.
Step 10: From the product of step 8: 6-Hydroxymethyl-7,8-dihydropterin diphosphate <=> Dihydropteroate. 6-Hydroxymethyl-7,8-dihydropterin diphosphate + 4-Aminobenzoate <=> Diphosphate + Dihydropteroate (R03067, EC 2.5.1.15). Catalysed by dihydropteroate synthase: GRFL_2241.
Step 11: Dihydropteroate <=> Dihydrofolate. ATP + Dihydropteroate + L-Glutamate <=> ADP + Orthophosphate + Dihydrofolate (R02237, EC 6.3.2.12, 6.3.2.17). Catalysed by dihydrofolate synthase / folylpolyglutamate synthase: GRFL_0949.
Step 12: Dihydrofolate <=> Tetrahydrofolate. Tetrahydrofolate + NAD+ <=> Dihydrofolate + NADH + H+ (R00936, EC 1.5.1.3). Catalysed by dihydrofolate reductase: GRFL_2064. Alternatively: Tetrahydrofolate + NADP+ <=> Dihydrofolate + NADPH + H+ (R00939, EC 1.5.1.3). Catalysed by dihydrofolate reductase: GRFL_2064.

Reaction sequence 41 (genes listed for only part of it):
Step 1: beta-D-Glucose 6-phosphate <=> D-Glucono-1,5-lactone 6-phosphate. Reaction R02736 or R10907. No gene is listed for this step.
Step 2: D-Glucono-1,5-lactone 6-phosphate <=> 6-Phospho-D-gluconate. D-Glucono-1,5-lactone 6-phosphate + H2O <=> 6-Phospho-D-gluconate (R02035, EC 3.1.1.31). Catalysed by 6-phosphogluconolactonase: GRFL_3472.
Step 3: 6-Phospho-D-gluconate <=> D-Ribulose 5-phosphate. 6-Phospho-D-gluconate + NADP+ <=> D-Ribulose 5-phosphate + CO2 + NADPH + H+ (R01528, EC 1.1.1.44). Catalysed by 6-phosphogluconate dehydrogenase: GRFL_3254. Alternatively: 6-Phospho-D-gluconate + NAD+ <=> D-Ribulose 5-phosphate + CO2 + NADH + H+ (R10221, EC 1.1.1.343). Catalysed by 6-phosphogluconate dehydrogenase: GRFL_3254.
Step 4: D-Ribulose 5-phosphate <=> D-Xylulose 5-phosphate. Reaction R01529 (GRFL_2191), as in step 4 of reaction sequence 17.
Step 5: From the product of step 3: D-Ribulose 5-phosphate <=> D-Ribose 5-phosphate. Reaction R01056 (GRFL_1387), as in step 5 of reaction sequence 17.
Step 6: D-Ribose 5-phosphate + D-Xylulose 5-phosphate <=> Sedoheptulose 7-phosphate + D-Glyceraldehyde 3-phosphate. Reaction R01641 (GRFL_0471, GRFL_0472), as in step 3 of reaction sequence 17.

Name of this pathway: Metabolic pathways - Christiangramia flava
KEGG pathway gfl01100
